Fatty Acid Metabolism in an organism or community that the file does not name
Subsystem of SRR9205698.asm1 (Gibbons-Lab/2021_microbiome_course_data), a genome-scale metabolic model of an organism or community that the file does not name. It holds 16 reactions and 6 genes.
The model file names no subsystems; reactions are grouped by the subsystem or pathway that their identifiers have in BiGG, VMH, KEGG or MetaCyc, so a group may be only a fragment of its pathway.

- ATP + CoA + Tetradecenoate (n-C14:1) -> AMP + Diphosphate + Tetradecenoyl-CoA (n-C14:1CoA) in the cytosol. Fatty acid  CoA ligase  tetradecenoate (EC 6.2.1.3), encoded by k141_17_121 or k141_28_73 or k141_42_161.
- ATP + CoA + Hexanoate (n-C6:0) -> AMP + Hexanoyl-CoA (n-C6:0CoA) + Diphosphate in the cytosol. Fatty acid  CoA ligase  hexanoate, encoded by k141_28_73.
- H+ + Malonyl CoA -> Acetyl-CoA + CO2 in the cytosol. Malonyl-CoA Decarboxylase cytoplasmic (EC 4.1.1.9), encoded by k141_33_103.
- Acetyl-CoA + 8 H+ + 3 Malonyl CoA + 6 NADPH -> 3 CO2 + 4 CoA + 2 H2O + 6 NADP+ + Octanoate (n-C8:0) in the cytosol. Fatty acid synthase  n C80   lumped reaction (EC 2.3.1.85), encoded by k141_39_57.
- 3 H+ + Malonyl CoA + 2 NADPH + Octanoate (n-C8:0) -> CO2 + CoA + Decanoate (n-C10:0) + H2O + 2 NADP+ in the cytosol. Fatty acid synthase  n C100 (EC 2.3.1.85), encoded by k141_39_57.
- Decanoate (n-C10:0) + 3 H+ + Malonyl CoA + 2 NADPH -> CO2 + CoA + Dodecanoate (n-C12:0) + H2O + 2 NADP+ in the cytosol. Fatty acid synthase  n C120 (EC 2.3.1.85), encoded by k141_39_57.
- Dodecanoate (n-C12:0) + 3 H+ + Malonyl CoA + 2 NADPH -> CO2 + CoA + H2O + 2 NADP+ + Tetradecanoate (n-C14:0) in the cytosol. Fatty acid synthase  n C140 (EC 2.3.1.85), encoded by k141_32_353 or k141_39_57.
- 3 H+ + Malonyl CoA + 2 NADPH + Tetradecanoate (n-C14:0) -> CO2 + CoA + H2O + Hexadecanoate (n-C16:0) + 2 NADP+ in the cytosol. Fatty acid synthase  n C160 (EC 2.3.1.85), encoded by k141_39_57.
- 3 H+ + Hexadecanoate (n-C16:0) + Malonyl CoA + 2 NADPH -> CO2 + CoA + H2O + 2 NADP+ + Octadecanoate (n-C18:0) in the cytosol. Fatty acid synthase  n C180 (EC 2.3.1.85), encoded by k141_39_57.
- ATP + 9 CoA + 8 FAD + 8 H2O + 8 NAD+ + Octadecanoate (n-C18:0) -> 9 Acetyl-CoA + AMP + 8 FADH2 + 8 H+ + 8 NADH + Diphosphate in the cytosol. Fatty acid oxidation (octadecanoate), no gene assigned.
- 4 H+ + Hexadecanoate (n-C16:0) + Malonyl CoA + 3 NADPH + O2 -> CO2 + CoA + 3 H2O + 3 NADP+ + Octadecenoate (n-C18:1) in the cytosol. Fatty acid synthase  n C181, encoded by k141_39_57.
- 4 H+ + Malonyl CoA + 3 NADPH + O2 + Tetradecanoate (n-C14:0) -> CO2 + CoA + 3 H2O + Hexadecenoate (n-C16:1) + 3 NADP+ in the cytosol. Fatty acid synthase  n C161, encoded by k141_39_57.
- ATP + 8 CoA + 6 FAD + 7 H2O + Hexadecenoate (n-C16:1) + 7 NAD+ -> 8 Acetyl-CoA + AMP + 6 FADH2 + 7 H+ + 7 NADH + Diphosphate in the cytosol. FAO11, no gene assigned.
- ATP + CoA + Dodecanoate (n-C12:0) -> AMP + Dodecanoyl-CoA (n-C12:0CoA) + Diphosphate in the cytosol. Long-Chain-Fatty-Acid Coenzyme A Ligase, encoded by k141_17_121 or k141_28_73 or k141_42_161.
- H2O + Pentanoyl-CoA -> CoA + H+ + Pentanoate in the cytosol. Fatty acid CoA thioesterase  pentanoate, no gene assigned.
- ATP + CoA + Pentanoate -> AMP + Diphosphate + Pentanoyl-CoA in the cytosol. Fatty acid  CoA ligase  pentanoate, encoded by k141_28_73.